2702.181 (emmamglass/bacterialvaginosis_interactions): Carbon fixation in photosynthetic organisms
Organism: Gardnerella vaginalis
3 reactions and 4 genes.
The model file names no subsystems; reactions are grouped by the subsystem or pathway that their identifiers have in BiGG, VMH, KEGG or MetaCyc, so a group may be only a fragment of its pathway.
Gene identifiers with a prefix, such as apv:Apar_0129, appear to be sequence matches in KEGG and can belong to other species.

- D-fructose-6-phosphate + Glyceraldehyde3-phosphate <-> D-Erythrose4-phosphate + D-Xylulose5-phosphate in the cytosol. Transketolase, Putative (EC 2.2.1.1), encoded by apv:Apar_0129 or gva:HMPREF0424_0902.
- Glycerone-phosphate + D-Erythrose4-phosphate <-> Sedoheptulose 1,7-bisphosphate in the cytosol. Sedoheptulose 1,7-Bisphosphate D-Glyceraldehyde-3-Phosphate-Lyase (EC 4.1.2.-, 4.1.2.13), encoded by gva:HMPREF0424_0114.
- 6-O-phosphonato-beta-D-fructofuranose + Phosphate -> H2O + Acetylphosphate + D-Erythrose4-phosphate in the cytosol. D-fructose-6-phosphate D-erythrose-4-phosphate-lyase (adding phosphate, acetyl-phosphate-forming) (EC 4.1.2.22), encoded by gvg:HMPREF0421_20576.

Genes: apv:Apar_0129, gva:HMPREF0424_0902, gvg:HMPREF0421_20576, gva:HMPREF0424_0114